Ether lipid metabolism in Thermococcus gammatolerans (strain DSM 15229 / JCM 11827 / EJ3)
Subsystem of Path2Models BMID000000141795, a genome-scale metabolic model of Thermococcus gammatolerans (strain DSM 15229 / JCM 11827 / EJ3). It holds 1 reaction and 1 gene.
The model assigns no subsystems; reactions are grouped by the KEGG pathway of their KEGG reaction, so a group may be only a fragment of its pathway. Arrows are two-way because the pipeline did not curate directions.

1. 1-Acyl-glycerone-3-phosphate:long-chain-alcohol O-3-phospho-2-oxopropanyltransferase (MNXR59623_i), EC 2.5.1.26
   1-acylglycerone 3-phosphate + fatty alcohol ⇌ Long-chain acid anion + O-alkylglycerone phosphate  (intracellular)
   Genes: TGAM_RS05195